AGORA2 Clostridioides difficile 050 P50 2011: Histidine metabolism
Organism: Clostridioides difficile 050 P50 2011
15 reactions and 19 genes.

1. ATP phosphoribosyltransferase (ATPPRT), EC 2.4.2.17
   ATP + 5-Phospho-alpha-D-ribose 1-diphosphate => Diphosphate + 1-(5-Phosphoribosyl)-ATP  (cytosol)
   Genes: 997828.4.3534_2.peg

2. phosphoribosyl-ATP pyrophosphatase (PRATPP), EC 3.6.1.31
   H2O + 1-(5-Phosphoribosyl)-ATP => H+ + Diphosphate + 1-(5-Phosphoribosyl)-AMP  (cytosol)
   Genes: 997828.4.3541_5_4.peg

3. phosphoribosyl-AMP cyclohydrolase (PRAMPC), EC 3.5.4.19
   H2O + 1-(5-Phosphoribosyl)-AMP => 1-(5-Phosphoribosyl)-5-[(5-phosphoribosylamino)methylideneamino]imidazole-4-carboxamide  (cytosol)
   Genes: 997828.4.3541_5_4.peg

4. 1-(5-phosphoribosyl)-5-[(5-phosphoribosylamino)methylideneamino)imidazole-4-carboxamide isomerase (PRMICI), EC 5.3.1.16
   1-(5-Phosphoribosyl)-5-[(5-phosphoribosylamino)methylideneamino]imidazole-4-carboxamide <=> 5-[(5-phospho-1-deoxyribulos-1-ylamino)methylideneamino]-1-(5-phosphoribosyl)imidazole-4-carboxamide  (cytosol)
   Genes: 997828.4.3539_6.peg

5. Imidazole-glycerol-3-phosphate synthase (IG3PS), EC 2.4.2.-
   L-glutamine + 5-[(5-phospho-1-deoxyribulos-1-ylamino)methylideneamino]-1-(5-phosphoribosyl)imidazole-4-carboxamide => 5-Amino-1-(5-Phospho-D-ribosyl)imidazole-4-carboxamide + D-erythro-1-(Imidazol-4-yl)glycerol 3-phosphate + L-glutamate + H+  (cytosol)
   Genes: 997828.4.3538_7.peg

6. imidazoleglycerol-phosphate dehydratase (IGPDH), EC 4.2.1.19
   D-erythro-1-(Imidazol-4-yl)glycerol 3-phosphate => H2O + 3-(Imidazol-4-yl)-2-oxopropyl phosphate  (cytosol)
   Genes: 997828.4.3537_8.peg

7. Histidinol-phosphate aminotransferase (EC 2.6.1.9) (HSTPTr)
   2-Oxoglutarate + L-Histidinol phosphate <=> L-glutamate + 3-(Imidazol-4-yl)-2-oxopropyl phosphate  (cytosol)
   Genes: 997828.4.2177_9.peg or 997828.4.3536_9.peg

8. formimidoylglutamase (FGLU), EC 3.5.3.8
   N-Formimidoyl-L-glutamate + H2O + H+ => Formamide + L-glutamate  (cytosol)
   Genes: HMPREF1123_RS13080 or HMPREF1123_RS11155

9. histidinol-phosphatase (HISTP), EC 3.1.3.15
   H2O + L-Histidinol phosphate => L-Histidinol + phosphate  (cytosol)
   Genes: 997828.4.1303_11.peg or 997828.4.2872_11.peg or 997828.4.3385_11.peg

10. histidinol dehydrogenase (HISTD), EC 1.1.1.23
   H2O + L-Histidinol + 2 NAD+ => 3 H+ + L-histidine + 2 NADH  (cytosol)
   Genes: 997828.4.3863_15.peg

11. Histidase (HISD), EC 4.3.1.3
   L-histidine => Ammonium + Urocanate  (cytosol)
   Genes: WP_003428685.1

12. L-histidinol:NAD+ oxidoreductase (HISTDOX)
   L-Histidinol + NAD+ <=> H+ + L-Histidinal + NADH  (cytosol)
   Genes: (HMPREF1123_RS00115 or WP_003429995.1) or (HMPREF1123_RS00115 or WP_003429995.1)

13. L-histidinal:NAD+ oxidoreductase (HISTLOX)
   H2O + L-Histidinal + NAD+ => 2 H+ + L-histidine + NADH  (cytosol)
   Genes: (WP_003429995.1 or HMPREF1123_RS00115) or (HMPREF1123_RS00115 or WP_003429995.1)

14. Imidazole Acetaldeyde Dehydrogenase (IMACTD), EC 1.2.1.3
   H2O + imidazole-4-acetaldehyde + NAD+ => 2 H+ + imidazol-4-ylacetate + NADH  (cytosol)
   Genes: HMPREF1123_RS04805 or WP_003430481.1

15. N-Formyl-L-aspartate amidohydrolase (NFASPAH)
   H2O + N-Formyl-L-aspartate <=> L-aspartate + Formate  (cytosol)
   Genes: HMPREF1123_RS14965